Pyrimidine metabolism - Ehrlichia ruminantium Welgevonden (South Africa)
KEGG pathway eru00240
Organism: Ehrlichia ruminantium Welgevonden (South Africa) (Prokaryotes > Bacteria > Alphaproteobacteria > Ehrlichia)
The steps and any description are KEGG's general ones. This genome's genes are matched to them by orthology.
Class: Metabolism > Nucleotide metabolism

[Pyrimidine deoxyribonucleotide biosynthesis, UDP => dTTP (module M00938, complete in this genome)]
(1) UDP => dUDP. dUDP + Thioredoxin disulfide + H2O <=> Thioredoxin + UDP (R02018, EC 1.17.4.1). Catalysed by ribonucleoside-diphosphate reductase alpha chain: probable_nrdA (Erum5650); ribonucleoside-diphosphate reductase beta chain: probable_nrdB (Erum3270).
(2) dUDP <=> dUTP. ATP + dUDP <=> ADP + dUTP (R02331, EC 2.7.4.6). Catalysed by nucleoside-diphosphate kinase: ndk (Erum8570).
(3) dUTP => dUMP. dUTP + H2O <=> dUMP + Diphosphate (R02100, EC 3.6.1.23). Catalysed by dUTP diphosphatase: probable_dut (Erum5190).
(4) dUMP => dTMP. 5,10-Methylenetetrahydrofolate + dUMP + NADPH + H+ <=> Tetrahydrofolate + dTMP + NADP+ (R06613, EC 2.1.1.148). Catalysed by thymidylate synthase (FAD): probable_thy1 (Erum6790).
(5) dTMP => dTDP. ATP + dTMP <=> ADP + dTDP (R02094, EC 2.7.4.9). Catalysed by dTMP kinase: probable_tmk (Erum7460).
(6) dTDP <=> dTTP. ATP + dTDP <=> ADP + dTTP (R02093, EC 2.7.4.6). Catalysed by nucleoside-diphosphate kinase: ndk.

[Pyrimidine ribonucleotide biosynthesis, UMP => UDP/UTP,CDP/CTP (module M00052, complete in this genome)]
(1) UMP <=> UDP. ATP + UMP <=> ADP + UDP (R00158, EC 2.7.4.22). Catalysed by uridylate kinase: pyrH (Erum7240).
(2) UDP <=> UTP. ATP + UDP <=> ADP + UTP (R00156, EC 2.7.4.6). Catalysed by nucleoside-diphosphate kinase: ndk.
(3) UTP => CTP. ATP + UTP + Ammonia <=> ADP + Orthophosphate + CTP (R00571, EC 6.3.4.2). Catalysed by CTP synthase: pyrG (Erum1160). Alternatively: ATP + UTP + L-Glutamine + H2O <=> ADP + Orthophosphate + CTP + L-Glutamate (R00573, EC 6.3.4.2). Catalysed by CTP synthase: pyrG.
(4) CTP <=> CDP. ATP + CDP <=> ADP + CTP (R00570, EC 2.7.4.6). Catalysed by nucleoside-diphosphate kinase: ndk.

[Deoxyribonucleotide biosynthesis, ADP/GDP/CDP/UDP => dATP/dGTP/dCTP/dUTP (module M00053, complete in this genome)]
(1) ADP => dADP. dADP + Thioredoxin disulfide + H2O <=> Thioredoxin + ADP (R02017, EC 1.17.4.1). Catalysed by ribonucleoside-diphosphate reductase alpha chain: probable_nrdA; ribonucleoside-diphosphate reductase beta chain: probable_nrdB.
(2) dADP => dATP. ATP + dADP <=> ADP + dATP (R01137, EC 2.7.4.6). Catalysed by nucleoside-diphosphate kinase: ndk.
(3) New starting compound: GDP => dGDP. dGDP + Thioredoxin disulfide + H2O <=> GDP + Thioredoxin (R02019, EC 1.17.4.1). Catalysed by ribonucleoside-diphosphate reductase alpha chain: probable_nrdA; ribonucleoside-diphosphate reductase beta chain: probable_nrdB.
(4) dGDP => dGTP. ATP + dGDP <=> ADP + dGTP (R01857, EC 2.7.4.6). Catalysed by nucleoside-diphosphate kinase: ndk.
(5) New starting compound: CDP => dCDP. dCDP + Thioredoxin disulfide + H2O <=> Thioredoxin + CDP (R02024, EC 1.17.4.1). Catalysed by ribonucleoside-diphosphate reductase alpha chain: probable_nrdA; ribonucleoside-diphosphate reductase beta chain: probable_nrdB.
(6) dCDP <=> dCTP. ATP + dCDP <=> ADP + dCTP (R02326, EC 2.7.4.6). Catalysed by nucleoside-diphosphate kinase: ndk.
(7) New starting compound: UDP => dUDP. Reaction R02018 (probable_nrdA, probable_nrdB), as in step 1 of module M00938.
(8) dUDP <=> dUTP. Reaction R02331 (ndk), as in step 2 of module M00938.

[De novo pyrimidine biosynthesis, glutamine (+ PRPP) => UMP (module M00051, partly present)]
(1) L-Glutamine => Carbamoyl phosphate. 2 ATP + L-Glutamine + HCO3- + H2O <=> 2 ADP + Orthophosphate + L-Glutamate + Carbamoyl phosphate (R00575, EC 6.3.5.5). Catalysed by carbamoyl-phosphate synthase large subunit: carB (Erum6310); carbamoyl-phosphate synthase small subunit: carA (Erum5170).
(2) Carbamoyl phosphate => N-Carbamoyl-L-aspartate. Carbamoyl phosphate + L-Aspartate <=> Orthophosphate + N-Carbamoyl-L-aspartate (R01397, EC 2.1.3.2). Catalysed by aspartate carbamoyltransferase catalytic subunit: pyrB (Erum4250).
(3) N-Carbamoyl-L-aspartate <=> (S)-Dihydroorotate. (S)-Dihydroorotate + H2O <=> N-Carbamoyl-L-aspartate (R01993, EC 3.5.2.3). Catalysed by dihydroorotase: pyrC (Erum6350).
(4) (S)-Dihydroorotate <=> Orotate. (S)-Dihydroorotate + Quinone <=> Orotate + Hydroquinone (R01868, EC 1.3.5.2). Catalysed by dihydroorotate dehydrogenase: pyrD (Erum1810).
(5) Orotate + 5-Phospho-alpha-D-ribose 1-diphosphate <=> Orotidine 5'-phosphate. Orotidine 5'-phosphate + Diphosphate <=> Orotate + 5-Phospho-alpha-D-ribose 1-diphosphate (R01870, EC 2.4.2.10). Catalysed by orotate phosphoribosyltransferase: probable_pyrE (Erum8490).
(6) Orotidine 5'-phosphate => UMP. Orotidine 5'-phosphate <=> UMP + CO2 (R00965, EC 4.1.1.23). Catalysed by orotidine-5'-phosphate decarboxylase: pyrF (Erum3040).

[Further reactions]
  UMP => Uridine. UMP + H2O <=> Uridine + Orthophosphate (R00963, EC 3.1.3.5). Catalysed by 5'/3'-nucleotidase: surE (Erum3050).
  dUMP => dUDP. ATP + dUMP <=> ADP + dUDP (R02098, EC 2.7.4.9). Catalysed by dTMP kinase: probable_tmk.
  dUMP => Deoxyuridine. dUMP + H2O <=> Deoxyuridine + Orthophosphate (R02102, EC 3.1.3.5). Catalysed by 5'/3'-nucleotidase: surE.
  dTMP => Thymidine. dTMP + H2O <=> Thymidine + Orthophosphate (R01569, EC 3.1.3.5). Catalysed by 5'/3'-nucleotidase: surE.
  dTTP => dTMP. dTTP + H2O <=> dTMP + Diphosphate (R11323, EC 3.6.1.-). Catalysed by nucleoside triphosphate pyrophosphatase: possible_maf (Erum5100).
  UTP => UMP. UTP + H2O <=> UMP + Diphosphate (R00662, EC 3.6.1.-). Catalysed by nucleoside triphosphate pyrophosphatase: possible_maf.
  CTP => CMP. CTP + H2O <=> CMP + Diphosphate (R00515, EC 3.6.1.-). Catalysed by nucleoside triphosphate pyrophosphatase: possible_maf.
  CMP => Cytidine. CMP + H2O <=> Cytidine + Orthophosphate (R00511, EC 3.1.3.5). Catalysed by 5'/3'-nucleotidase: surE.
  CMP <=> CDP. ATP + CMP <=> ADP + CDP (R00512, EC 2.7.4.25). Catalysed by CMP/dCMP kinase: probable_cmk (Erum6110).
  dCMP => Deoxycytidine. dCMP + H2O <=> Deoxycytidine + Orthophosphate (R01664, EC 3.1.3.5). Catalysed by 5'/3'-nucleotidase: surE.
  dCMP <=> dCDP. ATP + dCMP <=> ADP + dCDP (R01665, EC 2.7.4.25). Catalysed by CMP/dCMP kinase: probable_cmk.
  2'-Deoxy-5-hydroxymethylcytidine-5'-diphosphate => 2'-Deoxy-5-hydroxymethylcytidine-5'-triphosphate. 2'-Deoxy-5-hydroxymethylcytidine-5'-diphosphate + ATP <=> 2'-Deoxy-5-hydroxymethylcytidine-5'-triphosphate + ADP (R00139, EC 2.7.4.6). Catalysed by nucleoside-diphosphate kinase: ndk.
  dCTP => dUTP. dCTP + H2O <=> dUTP + Ammonia (R02325, EC 3.5.4.13). Catalysed by dCTP deaminase: probable_dcd (Erum6990).
  3'-UMP => Uridine. 3'-UMP + H2O <=> Uridine + Orthophosphate (R01877, EC 3.1.3.6). Catalysed by 5'/3'-nucleotidase: surE.
  3'-CMP => Cytidine. 3'-CMP + H2O <=> Cytidine + Orthophosphate (R02370, EC 3.1.3.6). Catalysed by 5'/3'-nucleotidase: surE.

[Modules complete in this genome]
  Pyrimidine ribonucleotide biosynthesis, UMP => UDP/UTP,CDP/CTP (M00052)
  Deoxyribonucleotide biosynthesis, ADP/GDP/CDP/UDP => dATP/dGTP/dCTP/dUTP (M00053)
  Pyrimidine deoxyribonucleotide biosynthesis, UDP => dTTP (M00938)
